Vitamin B6 metabolism in Nakamurella multipartita (strain ATCC 700099 / DSM 44233 / JCM 9543 / Y-104)
Subsystem of Path2Models BMID000000140506, a genome-scale metabolic model of Nakamurella multipartita (strain ATCC 700099 / DSM 44233 / JCM 9543 / Y-104). It holds 20 reactions and 12 genes.
The model assigns no subsystems; reactions are grouped by the KEGG pathway of their KEGG reaction, so a group may be only a fragment of its pathway. Arrows are two-way because the pipeline did not curate directions.

reaction | equation | compartment | EC | gene rule | PMID
Pyridoxamine-5'-phosphate:oxygen oxidoreductase (deaminating) | H2O + pyridoxamine 5'-phosphate(1-) + dioxygen <-> NH4(+) + pyridoxal 5'-phosphate + hydrogen peroxide | intracellular | 1.4.3.5 | Namu_4707 or MetaCyc_GHQL_4745_MONOMER | -
Pyridoxamine:oxygen oxidoreductase (deaminating) | H2O + dioxygen + pyridoxaminium(1+) <-> NH4(+) + hydrogen peroxide + pyridoxal | intracellular | 1.4.3.5 | Namu_4707 | -
ATP:pyridoxal 5'-phosphotransferase | H(+) + pyridoxal 5'-phosphate + ADP <-> ATP + pyridoxal | intracellular | 2.7.1.35 | Namu_5353 or MetaCyc_GHQL_5394_MONOMER | -
Pyridoxine:oxygen oxidoreductase (deaminating) | dioxygen + pyridoxine <-> hydrogen peroxide + pyridoxal | intracellular | 1.1.3.12, 1.4.3.5 | Namu_4707 | -
Pyridoxine:NADP+ 4-oxidoreductase | H(+) + pyridoxal + NADPH <-> pyridoxine + NADP(+) | intracellular | 1.1.1.65 | Namu_4707 | -
ATP:pyridoxine 5'-phosphotransferase | H(+) + pyridoxine 5'-phosphate(2-) + ADP <-> ATP + pyridoxine | intracellular | 2.7.1.-, 2.7.1.35 | Namu_5353 | -
pyridoxine-5'-phosphate phosphohydrolase | H2O + pyridoxine 5'-phosphate(2-) <-> pyridoxine + phosphate | intracellular | 3.1.3.74 | Namu_5353 | -
pyridoxal-5'-phosphate phosphohydrolase | pyridoxal + phosphate <-> pyridoxal 5'-phosphate + H2O | intracellular | 3.1.3.74 | Namu_5353 | -
Pyridoxal 5-phosphate synthase | H(+) + pyridoxal 5'-phosphate + 3 H2O + L-glutamate + phosphate <-> D-ribulose 5-phosphate(2-) + L-glutamine zwitterion + D-glyceraldehyde 3-phosphate | intracellular | 4.3.3.6 | Namu_3399 or Namu_3415 | -
Pyridoxine 5-phosphate:oxygen oxidoreductase | dioxygen + pyridoxine 5'-phosphate(2-) <-> pyridoxal 5'-phosphate + hydrogen peroxide | intracellular | 1.4.3.5 | Namu_4707 or MetaCyc_GHQL_4745_MONOMER | -
Pyridoxal:NAD+ 4-oxidoreductase | H(+) + NADH(2-) + 4-pyridoxolactone <-> pyridoxal + NAD(+) | intracellular | 1.1.1.107 | MetaCyc_GHQL_2331_MONOMER | -
NAD-dependent threonine 4-phosphate dehydrogenase | 2 H(+) + NADH(2-) + (2S)-2-amino-3-oxo-4-(phosphonatooxy)butanoate <-> 4-(phosphonooxy)-L-threonine + NAD(+) | intracellular | 1.1.1.262 | - | -
4-phospho-D-erythronate:NAD+ 2-oxidoreductase | H(+) + NADH(2-) + (R)-3-hydroxy-2-oxo-4-(phosphonatoooxy)butanoate <-> 4-O-phosphonato-D-erythronate(3-) + NAD(+) | intracellular | 1.1.1.290 | - | -
D-erythrose 4-phosphate:NAD+ oxidoreductase | H2O + D-erythrose 4-phosphate(2-) + NAD(+) <-> 2 H(+) + NADH(2-) + 4-O-phosphonato-D-erythronate(3-) | intracellular | 1.2.1.72 | MetaCyc_GHQL_2829_MONOMER | -
O-Phospho-4-hydroxy-L-threonine phospho-lyase (adding water) | H2O + 4-(phosphonooxy)-L-threonine <-> 4-hydroxy-L-threonine + phosphate | intracellular | 4.2.3.1 | Namu_1550 or Namu_2096 | -
O-Phospho-4-hydroxy-L-threonine:2-oxoglutarate aminotransferase | 2-oxoglutarate + 4-(phosphonooxy)-L-threonine <-> (R)-3-hydroxy-2-oxo-4-(phosphonatoooxy)butanoate + L-glutamate | intracellular | 2.6.1.52 | Namu_4709 or MetaCyc_GHQL_4747_MONOMER | -
ATP:pyridoxal 5'-phosphotransferase | H(+) + pyridoxamine 5'-phosphate(1-) + ADP <-> ATP + pyridoxaminium(1+) | intracellular | 2.7.1.35 | Namu_5353 or MetaCyc_GHQL_5394_MONOMER | -
pyridoxamine-5'-phosphate phosphohydrolase | H2O + pyridoxamine 5'-phosphate(1-) <-> pyridoxaminium(1+) + phosphate | intracellular | 3.1.3.74 | Namu_5353 | -
R07406 | 2 H(+) + (2S)-2-amino-3-oxo-4-(phosphonatooxy)butanoate <-> 3-ammonio-2-oxopropyl phosphate(1-) + CO(2) | intracellular | 1.1.1.262 | - | -
pyridoxine 5'-phosphate synthase | H(+) + 2 H2O + pyridoxine 5'-phosphate(2-) + phosphate <-> 3-ammonio-2-oxopropyl phosphate(1-) + 1-deoxy-D-xylulose 5-phosphate(2-) | intracellular | 2.6.99.2 | - | -